One subsystem of AGORA2 Salmonella enterica subsp enterica serovar Agona str 57 A 08, a genome-scale metabolic model of Salmonella enterica subsp enterica serovar Agona str 57 A 08, version 2.01: 15 reactions and 24 genes.

reaction | equation | compartment | EC | gene rule | PMID
Erythrose 4-phosphate dehydrogenase | D-Erythrose 4-phosphate + H2O + NAD+ ⇌ 4-Phospho-D-erythronate + 2 H+ + NADH | cytosol | 1.2.1.72 | (SA57_RS21530 or SA57_RS08985) or SA57_RS04215 | -
Erythronate 4-phosphate (4per) dehydrogenase | 4-Phospho-D-erythronate + NAD+ ⇌ H+ + NADH + 2-Oxo-3-hydroxy-4-phosphobutanoate | cytosol | 1.1.1.290 | 1265656.3.456_3.peg or 1265656.3.457_3.peg or 1265656.3.885_4.peg | -
O-Phospho-4-hydroxy-L-threonine:2-oxoglutarate aminotransferase | L-glutamate + 2-Oxo-3-hydroxy-4-phosphobutanoate ⇌ 2-Oxoglutarate + O-Phospho-4-hydroxy-L-threonine | cytosol | 2.6.1.52 | 1265656.3.1371.peg | -
4-Hydroxy-L-threonine synthase | H2O + O-Phospho-4-hydroxy-L-threonine → 4-Hydroxy-L-threonine + phosphate | cytosol | 4.2.3.1 | SA57_RS08560 or WP_006892690.1 | -
NAD-dependent threonine 4-phosphate dehydrogenase | NAD+ + O-Phospho-4-hydroxy-L-threonine ⇌ 2-Amino-3-oxo-4-phosphonooxybutyrate + H+ + NADH | cytosol | 1.1.1.262 | 1265656.3.966_6.peg | -
4-hydroxythreonine-4-phosphate dehydrogenase | 2-Amino-3-oxo-4-phosphonooxybutyrate + H+ → 3-Amino-2-oxopropyl phosphate + CO2 | cytosol | 1.1.1.262 | SA57_RS14350 or WP_000448751.1 or SA57_RS04580 | -
pyridoxine 5-phosphate synthase | 3-Amino-2-oxopropyl phosphate + 1-deoxy-D-xylulose 5-phosphate → 2 H2O + H+ + Pyridoxine 5-phosphate + phosphate | cytosol | 2.6.99.2 | 1265656.3.1080.peg | -
Pyridoxine 5-Phosphate Oxidase | O2 + Pyridoxine 5-phosphate → Hydrogen peroxide + Pyridoxal 5-phosphate | cytosol | 1.4.3.5 | 1265656.3.3830.peg | -
Pyridoxal 5-Phosphate Phosphatase | H2O + Pyridoxal 5-phosphate → phosphate + Pyridoxal | cytosol | 3.1.3.74 | 1265656.3.2714_16.peg or 1265656.3.2862_16.peg | -
Pyridoxal Kinase | ATP + Pyridoxal → ADP + H+ + Pyridoxal 5-phosphate | cytosol | 2.7.1.35 | 1265656.3.3832_11.peg or 1265656.3.391_11.peg | -
pyridoxine 5-phosphate oxidase (anaerboic | NAD+ + Pyridoxine 5-phosphate → H+ + NADH + Pyridoxal 5-phosphate | cytosol | 1.4.3.5 | - | -
4-(phosphonooxy)threonine:NAD oxidoreductase | NAD+ + O-Phospho-4-hydroxy-L-threonine ⇌ 3-Amino-2-oxopropyl phosphate + CO2 + NADH | cytosol | - | SA57_RS14350 or WP_000448751.1 or SA57_RS04580 | -
Pyridoxamine Kinase | ATP + Pyridoxamine → ADP + H+ + Pyridoxamine 5-phosphate | cytosol | 2.7.1.35 | (SA57_RS18220 or SA57_RS01875) or (SA57_RS08555 or WP_000241685.1) | -
Pyridoxamine 5-Phosphate Oxidase | H2O + O2 + Pyridoxamine 5-phosphate → Hydrogen peroxide + Ammonium + Pyridoxal 5-phosphate | cytosol | 1.4.3.5 | SA57_RS18210 | -
Pyridoxine Kinase | ATP + Pyridoxine → ADP + H+ + Pyridoxine 5-phosphate | cytosol | 2.7.1.35 | (SA57_RS01875 or SA57_RS18220) or (SA57_RS08555 or WP_000241685.1) | -

Genes: SA57_RS08560, WP_006892690.1, SA57_RS14350, WP_000448751.1, SA57_RS04580, SA57_RS21530, SA57_RS08985, SA57_RS04215, 1265656.3.1371.peg, 1265656.3.3830.peg, 1265656.3.1080.peg, 1265656.3.456_3.peg, 1265656.3.457_3.peg, 1265656.3.885_4.peg, 1265656.3.966_6.peg, SA57_RS18210, SA57_RS18220, SA57_RS01875, SA57_RS08555, WP_000241685.1, 1265656.3.3832_11.peg, 1265656.3.391_11.peg, 1265656.3.2714_16.peg, 1265656.3.2862_16.peg

Subsystem: Vitamin B6 metabolism